Lactobacillus reuteri strain MM34-4A (Tjmoutinho/Lactobacillus): Lysine biosynthesis
Organism: Limosilactobacillus reuteri
7 reactions and 4 genes.
The model file names no subsystems; reactions are grouped by the subsystem or pathway that their identifiers have in BiGG, VMH, KEGG or MetaCyc, so a group may be only a fragment of its pathway.

1. N6-Acetyl-LL-2,6-diaminoheptanedioate amidohydrolase (rxn01972_c), EC 3.5.1.47
   H2O + N-acetyl-LL-2,6-diaminopimelate <=> Acetate + LL-2,6-Diaminopimelate  (cytosol)
   Genes: 1598_._290_._peg_._263

2. LL-2,6-Diaminoheptanedioate 2-epimerase (rxn01974_c), EC 5.1.1.7
   LL-2,6-Diaminopimelate <=> meso-2,6-Diaminopimelate  (cytosol)
   Genes: 1598_._290_._peg_._267

3. meso-2,6-diaminoheptanedioate carboxy-lyase (L-lysine-forming) (rxn00313_c), EC 4.1.1.20
   H+ + meso-2,6-Diaminopimelate <=> CO2 + L-Lysine  (cytosol)
   Genes: 1598_._290_._peg_._265

4. UDP-N-acetylmuramoyl-L-alanyl-D-glutamate:(L)-meso-2,6-diaminoheptanedioate gamma-ligase (ADP-forming) (rxn02011_c), EC 6.3.2.13
   ATP + meso-2,6-Diaminopimelate + UDP-N-acetylmuramoyl-L-alanyl-D-glutamate => ADP + Phosphate + H+ + UDP-N-acetylmuramoyl-L-alanyl-D-gamma-glutamyl-meso-2-6-diaminopimelate  (cytosol)

5. UDP-N-acetylmuramoyl-L-alanyl-D-glutamyl-meso-2,6-diaminoheptanedioate:D-alanyl-D-alanine ligase(ADP-forming) (rxn03164_c), EC 6.3.2.10, 6.3.2.15
   ATP + Ala-Ala + UDP-N-acetylmuramoyl-L-alanyl-D-gamma-glutamyl-meso-2-6-diaminopimelate => ADP + Phosphate + H+ + UDP-N-acetylmuramoyl-L-alanyl-D-glutamyl-6-carboxy-L-lysyl-D-alanyl- D-alanine  (cytosol)

6. rxn03012 (rxn03012_c), EC 3.5.99.-
   L-2-Amino-6-oxopimelate => H2O + H+ + tetrahydrodipicolinate  (cytosol)

7. Acetyl-CoA:L-2,3,4,5-tetrahydrodipicolinate N2-acetyltransferase (rxn03030_c), EC 2.3.1.89
   H2O + Acetyl-CoA + tetrahydrodipicolinate <=> CoA + L-2-Acetamido-6-oxopimelate  (cytosol)
   Genes: 1598_._290_._peg_._264

Genes: 1598_._290_._peg_._264, 1598_._290_._peg_._267, 1598_._290_._peg_._263, 1598_._290_._peg_._265